Reactions with no subsystem in Corynebacterium glutamicum ATCC 13032 (part 2 of 3)
Subsystem of Corynebacterium glutamicum ATCC 13032 SEED model (ModelSEED/ProjectNotebooks), a genome-scale metabolic model of Corynebacterium glutamicum ATCC 13032. It holds 476 reactions and 314 genes.

132. adenosine 3',5'-bisphosphate,sulfite:oxidized-thioredoxin oxidoreductase, EC 1.8.4.8
   3-phosphoadenylylsulfate + trdrd → Adenosine 3-5-bisphosphate + Sulfite + trdox  (cytosol)
   Genes: peg.1898

133. Adenosine 3',5'-bisphosphate 3'(2')-phosphohydrolase, EC 3.1.3.7
   H2O + Adenosine 3-5-bisphosphate → Phosphate + AMP + H+  (cytosol)
   Genes: GAP FILLING

134. (2R)-O-phospho-3-sulfolactate sulfo-lyase, EC 4.4.1.19
   (2R)-Phosphosulfolactate ⇌ Phosphoenolpyruvate + Sulfite  (cytosol)
   Genes: peg.1381

135. D-fructose transport via PEP:Pyr PTS, EC 2.7.1.69
   Phosphoenolpyruvate [cytosol] + D-Fructose [extracellular] ⇌ Pyruvate [cytosol] + D-fructose-1-phosphate [cytosol]
   Genes: peg.1346

136. D-Amino acid dehydrogenase, EC 1.4.99.1
   H2O + FAD + D-Alanine ⇌ NH3 + Pyruvate + FADH2  (cytosol)
   Genes: peg.2909

137. D-lactate dehydrogenase, EC 1.1.2.4
   D-Lactate + Ubiquinone-8 ⇌ Pyruvate + Ubiquinol-8  (cytosol)
   Genes: peg.949

138. L-Lactate dehydrogenase (ubiquinone), EC 1.1.2.3
   L-Lactate + Ubiquinone-8 ⇌ Pyruvate + Ubiquinol-8  (cytosol)
   Genes: peg.2817

139. pyruvate oxidase, EC 1.2.2.2
   H2O + Pyruvate + Ubiquinone-8 → CO2 + Acetate + Ubiquinol-8  (cytosol)
   Genes: peg.1535

140. D-Fructose 1-phosphate D-glyceraldehyde-3-phosphate-lyase, EC 4.1.2.13
   D-fructose-1-phosphate ⇌ Glycerone-phosphate + D-Glyceraldehyde  (cytosol)
   Genes: peg.1788

141. Glycerone phosphate phosphohydrolase (alkaline optimum), EC 3.1.3.1
   H2O + Glycerone-phosphate → Phosphate + H+ + Glycerone  (cytosol)
   Genes: peg.2573

142. Phosphoenolpyruvate:UDP-N-acetyl-D-glucosamine, EC 2.5.1.7
   UDP-N-acetylglucosamine + Phosphoenolpyruvate ⇌ Phosphate + H+ + UDP-N-acetylglucosamine enolpyruvate  (cytosol)
   Genes: (peg.1400) or (peg.393)

143. UDP-N-acetylmuramate:NADP+ oxidoreductase, EC 1.1.1.158
   NADPH + H+ + UDP-N-acetylglucosamine enolpyruvate → NADP + UDP-MurNAc  (cytosol)
   Genes: (peg.394) or (peg.434)

144. UDP-N-acetylmuramate:L-alanine ligase (ADP-forming), EC 6.3.2.8
   ATP + L-Alanine + UDP-MurNAc → ADP + Phosphate + H+ + UDP-N-acetylmuramoyl-L-alanine  (cytosol)
   Genes: peg.2034

145. UDP-N-acetylmuramoyl-L-alanine:D-glutamate ligase(ADP-forming), EC 6.3.2.9
   ATP + D-Glutamate + UDP-N-acetylmuramoyl-L-alanine → ADP + Phosphate + H+ + UDP-N-acetylmuramoyl-L-alanyl-D-glutamate  (cytosol)
   Genes: peg.1968

146. Ribonucleotide reductase: ADP, EC 1.17.4.1
   ADP + trdrd → H2O + dADP + trdox  (cytosol)
   Genes: peg.2684 and peg.2689 and peg.2690

147. guanylate kinase (GMP:dATP), EC 2.7.4.8
   dATP + GMP ⇌ GDP + dADP  (cytosol)
   Genes: peg.2089

148. ATP:nucleoside-diphosphate phosphatransferase, EC 2.7.4.6
   ATP + dADP ⇌ ADP + dATP  (cytosol)
   Genes: peg.2396

149. 2'-Deoxycytidine diphosphate:oxidized-thioredoxin 2'-oxidoreductase, EC 1.17.4.1
   CDP + trdrd → H2O + dCDP + trdox  (cytosol)
   Genes: peg.2684 and peg.2689 and peg.2690

150. 2'-Deoxyuridine 5'-diphosphate:oxidized-thioredoxin, EC 1.17.4.1
   UDP + trdrd → H2O + dUDP + trdox  (cytosol)
   Genes: peg.2684 and peg.2689 and peg.2690

151. ATP:dTMP phosphotransferase, EC 2.7.4.4
   ATP + dUMP ⇌ ADP + dUDP  (cytosol)
   Genes: peg.1687

152. hydrogen peroxide reductase (thioredoxin), EC 1.11.1.-
   H2O2 + trdrd → 2 H2O + trdox  (cytosol)
   Genes: (peg.2874) or (peg.2985)

153. succinate dehyrdogenase
   FADH2 + Ubiquinone-8 → FAD + Ubiquinol-8  (cytosol)
   Genes: peg.408 and peg.409

154. Gly-Try aminopeptidase, EC 3.4.11.2
   H2O + Gly-Tyr ⇌ Glycine + L-Tyrosine  (cytosol)
   Genes: (peg.1493) or (peg.2056) or (peg.2102) or (peg.593)

155. Gly-Phe aminopeptidase, EC 3.4.11.2
   H2O + Gly-Phe ⇌ Glycine + L-Phenylalanine  (cytosol)
   Genes: (peg.1493) or (peg.2056) or (peg.2102) or (peg.593)

156. aminopeptidase, EC 3.4.11.2
   H2O + gly-asp-L ⇌ Glycine + L-Aspartate  (cytosol)
   Genes: (peg.1493) or (peg.2056) or (peg.2102) or (peg.593)

157. aldehyde dehydrogenase (aminoacetaldehyde, NAD)
   H2O + NAD + Aminoacetaldehyde ⇌ NADH + Glycine + 2 H+  (cytosol)
   Genes: peg.1879

158. glycine transport in/out via proton symport, EC 2.A.3.1.-
   Glycine [extracellular] + H+ [extracellular] ⇌ Glycine [cytosol] + H+ [cytosol]
   Genes: (peg.2312) or (peg.940)

159. Gly-Leu aminopeptidase, EC 3.4.11.2
   H2O + Gly-Leu ⇌ Glycine + L-Leucine  (cytosol)
   Genes: (peg.1493) or (peg.2056) or (peg.2102) or (peg.593)

160. Protein synthesis (B. subtilis)
   0.4928 L-Glutamate + 0.7723 Glycine + 0.5051 L-Alanine + 0.6114 L-Lysine + 0.2801 L-Aspartate + 0.3653 L-Arginine + 0.4928 L-Glutamine + 0.4091 L-Serine + 0.2145 L-Methionine + 0.1028 L-Tryptophan + 0.3329 L-Phenylalanine + 0.2097 L-Tyrosine + 0.1073 L-Cysteine + 0.6555 L-Leucine + 0.1546 L-Histidine + 0.3041 L-Proline + 0.2801 L-Asparagine + 0.5807 L-Valine + 0.3526 L-Threonine + 0.5107 L-Isoleucine ⇌ Protein  (cytosol)
   Genes: peg.1133 and peg.1199 and peg.1200 and peg.1211 and peg.1243 and peg.1324 and peg.1325 and peg.1448 and peg.1463 and peg.1480 and peg.1543 and peg.1579 and peg.1580 and peg.1596 and peg.1689 and peg.1698 and peg.1715 and peg.1958 and peg.2084 and peg.2114 and peg.2117 and peg.2173 and peg.2195 and peg.2322 and peg.2388 and peg.2389 and peg.2402 and peg.2721 and peg.2793 and peg.2879 and peg.2881 and peg.2915 and peg.2993 and peg.2994 and peg.508 and peg.516 and peg.517 and peg.524 and peg.525 and peg.534 and peg.535 and peg.536 and peg.537 and peg.538 and peg.539 and peg.540 and peg.541 and peg.542 and peg.543 and peg.544 and peg.547 and peg.548 and peg.549 and peg.574 and peg.575 and peg.576 and peg.577 and peg.578 and peg.579 and peg.596 and peg.597 and peg.598 and peg.620 and peg.635 and peg.636 and peg.796 and peg.914 and peg.915 and peg.917 and peg.918 and peg.921 and peg.922 and peg.941

161. aminopeptidase, EC 3.4.11.2
   H2O + Gly-Met ⇌ Glycine + L-Methionine  (cytosol)
   Genes: (peg.1493) or (peg.2056) or (peg.2102) or (peg.593)

162. Gly-Cys aminopeptidase, EC 3.4.11.2
   H2O + Gly-Cys ⇌ Glycine + L-Cysteine  (cytosol)
   Genes: (peg.1493) or (peg.2056) or (peg.2102) or (peg.593)

163. aminopeptidase
   H2O + gly-glu-L ⇌ L-Glutamate + Glycine  (cytosol)
   Genes: (peg.1493) or (peg.2056) or (peg.2102) or (peg.593)

164. GLUt2
   L-Glutamate [extracellular] + H+ [extracellular] ⇌ L-Glutamate [cytosol] + H+ [cytosol]
   Genes: peg.1393

165. GLUt4i
   L-Glutamate [extracellular] + Na+ [extracellular] ⇌ L-Glutamate [cytosol] + Na+ [cytosol]
   Genes: peg.1393

166. (5-Glutamyl)-peptide:amino-acid 5-glutamyltransferase, EC 2.3.2.2
   L-Glutamate + H+ + L-3-Cyanoalanine → H2O + CO2 + gamma-Glutamyl-3-aminopropiononitrile  (cytosol)
   Genes: peg.840

167. 4-Aminobutanoate:2-oxoglutarate aminotransferase, EC 2.6.1.19
   2-Oxoglutarate + GABA ⇌ L-Glutamate + 4-Oxobutanoate  (cytosol)
   Genes: peg.510

168. glutathione hydralase (periplasmic), EC 2.3.2.2
   H2O + GSH ⇌ L-Glutamate + Cys-Gly  (cytosol)
   Genes: peg.840

169. (5-Glutamyl)-peptide:amino-acid 5-glutamyltransferase, EC 2.3.2.2
   L-Glutamate + L-3-Cyanoalanine ⇌ H2O + gamma-Glutamyl-beta-cyanoalanine  (cytosol)
   Genes: peg.840

170. aminopeptidase
   H2O + ala-L-glu-L ⇌ L-Glutamate + L-Alanine  (cytosol)
   Genes: (peg.1493) or (peg.2056) or (peg.2102) or (peg.593)

171. 10-Formyltetrahydrofolate:L-glutamate ligase (ADP-forming), EC 6.3.2.12
   ATP + L-Glutamate + 10-Formyltetrahydrofolate → ADP + Phosphate + H+ + 10-Formyl-THF-L-glutamate  (cytosol)
   Genes: peg.2401

172. 3-Phosphoserine:2-oxoglutarate aminotransferase, EC 2.6.1.52
   2-Oxoglutarate + phosphoserine ⇌ L-Glutamate + 3-Phosphonooxypyruvate  (cytosol)
   Genes: GAP FILLING

173. aminopeptidase
   H2O + H+ + met-L-ala-L ⇌ L-Alanine + L-Methionine  (cytosol)
   Genes: (peg.1493) or (peg.2056) or (peg.2102) or (peg.593)

174. aminopeptidase, EC 3.4.11.2
   H2O + ala-L-Thr-L ⇌ L-Alanine + L-Threonine  (cytosol)
   Genes: (peg.1493) or (peg.2056) or (peg.2102) or (peg.593)

175. aminopeptidase, EC 3.4.11.2
   H2O + Ala-Leu ⇌ L-Alanine + L-Leucine  (cytosol)
   Genes: (peg.1493) or (peg.2056) or (peg.2102) or (peg.593)

176. aminopeptidase, EC 3.4.11.2
   H2O + Ala-His ⇌ L-Alanine + L-Histidine  (cytosol)
   Genes: (peg.1493) or (peg.2056) or (peg.2102) or (peg.593)

177. aminopeptidase, EC 3.4.11.2
   H2O + Ala-Gln ⇌ L-Alanine + L-Glutamine  (cytosol)
   Genes: (peg.1493) or (peg.2056) or (peg.2102) or (peg.593)

178. aminopeptidase, EC 3.4.13.18
   H2O + L-alanylglycine ⇌ Glycine + L-Alanine  (cytosol)
   Genes: (peg.1493) or (peg.2056) or (peg.2102) or (peg.593)

179. membrane alanyl aminopeptidase, EC 3.4.11.2
   H2O + Cys-Gly ⇌ Glycine + L-Cysteine  (cytosol)
   Genes: (peg.1493) or (peg.2056) or (peg.2102) or (peg.593)

180. aminopeptidase, EC 3.4.13.18
   H2O + Gly-Gln ⇌ Glycine + L-Glutamine  (cytosol)
   Genes: (peg.1493) or (peg.2056) or (peg.2102) or (peg.593)

181. aminopeptidase, EC 3.4.11.2
   H2O + gly-asn-L ⇌ Glycine + L-Asparagine  (cytosol)
   Genes: (peg.1493) or (peg.2056) or (peg.2102) or (peg.593)

182. Aminoacetic acid:oxygen oxidoreductase (deaminating), EC 1.4.3.3
   H2O + O2 + Glycine → NH3 + H2O2 + Glyoxalate  (cytosol)
   Genes: peg.1700

183. aldehyde dehydrogenase (glyoxylate, NAD)
   H2O + NAD + Glyoxalate ⇌ NADH + 2 H+ + Oxalate  (cytosol)
   Genes: peg.1879

184. Glycolate:NAD+ oxidoreductase, EC 1.1.1.26
   NAD + Glycolate ⇌ NADH + Glyoxalate + H+  (cytosol)
   Genes: GAP FILLING

185. Carbon-dioxide:L-glutamine amido-ligase (ADP-forming,, EC 6.3.5.5
   H2O + 2 ATP + L-Glutamine + H2CO3 → 2 ADP + Phosphate + L-Glutamate + H+ + Carbamoylphosphate  (cytosol)
   Genes: peg.2092 and peg.2093

186. Carbamoyl-phosphate:L-aspartate carbamoyltransferase, EC 2.1.3.2
   L-Aspartate + Carbamoylphosphate → Phosphate + 2 H+ + N-Carbamoyl-L-aspartate  (cytosol)
   Genes: peg.2095

187. (S)-Dihydroorotate amidohydrolase, EC 3.5.2.3
   H2O + S-Dihydroorotate ⇌ H+ + N-Carbamoyl-L-aspartate  (cytosol)
   Genes: peg.2094

188. thiazole phosphate synthesis
   ATP + L-Tyrosine + L-Cysteine + 1-deoxy-D-xylulose5-phosphate → H2O + CO2 + PPi + AMP + L-Alanine + 4-Methyl-5--2-phosphoethyl-thiazole + 4-Hydroxy-benzylalcohol  (cytosol)
   Genes: (peg.1022 and peg.1701 and peg.1702 and peg.1703) or (peg.1185 and peg.1701 and peg.1702 and peg.1703) or (peg.1701 and peg.1702 and peg.1703 and peg.1998)

189. aminopeptidase, EC 3.4.11.2
   H2O + ala-L-asp-L ⇌ L-Alanine + L-Aspartate  (cytosol)
   Genes: (peg.1493) or (peg.2056) or (peg.2102) or (peg.593)

190. L-aspartate:NADP+ oxidoreductase (deaminating), EC 1.4.1.21
   NADP + L-Aspartate → NADPH + 2 H+ + Iminoaspartate  (cytosol)
   Genes: GAP FILLING

191. Branched chain amino acid:H+ symporter (Leucine)
   H+ [extracellular] + L-Leucine [extracellular] ⇌ H+ [cytosol] + L-Leucine [cytosol]
   Genes: peg.2243

192. Succinate-semialdehyde:NADP+ oxidoreductase, EC 1.2.1.16
   H2O + NADP + 4-Oxobutanoate ⇌ NADPH + Succinate + 2 H+  (cytosol)
   Genes: (peg.511) or (peg.87)

193. fumarate reductase, EC 1.3.99.1
   Fumarate + Menaquinol 8 ⇌ Succinate + Menaquinone 8  (cytosol)
   Genes: peg.408 and peg.409

194. succinate transporter in/out via proton symport, EC 2.A.56.-.-
   Succinate [extracellular] + H+ [extracellular] ⇌ Succinate [cytosol] + H+ [cytosol]
   Genes: peg.2319

195. fumarate reductase, EC 1.3.99.1
   Fumarate + 2-Demethylmenaquinol 8 ⇌ Succinate + 2-Demethylmenaquinone 8  (cytosol)
   Genes: peg.408 and peg.409

196. succinate dehydrogenase (irreversible), EC 1.3.99.1
   Succinate + Ubiquinone-8 ⇌ Fumarate + Ubiquinol-8  (cytosol)
   Genes: peg.408 and peg.409

197. fumarate transport in/out via proton symport, EC 2.A.56.-.-
   H+ [extracellular] + Fumarate [extracellular] ⇌ H+ [cytosol] + Fumarate [cytosol]
   Genes: peg.2319

198. NADH dehydrogenase (demethylmenaquinone-8 & 0 protons), EC 1.6.5.3
   NADH + H+ + 2-Demethylmenaquinone 8 → NAD + 2-Demethylmenaquinol 8  (cytosol)
   Genes: peg.1653

199. S-adenosylmethione:2-demethylmenaquinone methyltransferase
   S-Adenosyl-L-methionine + 2-Demethylmenaquinone 8 → S-Adenosyl-homocysteine + H+ + Menaquinone 8  (cytosol)
   Genes: peg.502

200. Methyltransferase, EC 2.1.1.-
   S-Adenosyl-homocysteine + H+ + 5-Methyltetrahydropteroyltri-L-glutamate ⇌ S-Adenosyl-L-methionine + Tetrahydropteroyltri-L-glutamate  (cytosol)
   Genes: peg.1095

201. Biotin synthase, EC 2.8.1.6
   S-Adenosyl-L-methionine + S + Dethiobiotin → L-Methionine + H+ + BIOT + 5'-Deoxyadenosine  (cytosol)
   Genes: peg.110

202. L-Lactate dehydrogenase (menaquinone), EC 1.1.2.3
   L-Lactate + Menaquinone 8 → Pyruvate + Menaquinol 8  (cytosol)
   Genes: peg.2817

203. cytochrome oxidase bd (menaquinol-8: 2 protons)
   0.5 O2 [cytosol] + 2 H+ [cytosol] + Menaquinol 8 [cytosol] → H2O [cytosol] + 2 H+ [extracellular] + Menaquinone 8 [cytosol]
   Genes: (peg.1104 and peg.1105) or (peg.2041 and peg.2042) or (peg.407)

204. NADH dehydrogenase (menaquinone-8 & 0 protons), EC 1.6.5.3
   NADH + H+ + Menaquinone 8 → NAD + Menaquinol 8  (cytosol)
   Genes: peg.1653

205. Nitrate reductase (Menaquinol-8)
   2 H+ [cytosol] + Nitrate [cytosol] + Menaquinol 8 [cytosol] ⇌ H2O [cytosol] + 2 H+ [extracellular] + Nitrite [cytosol] + Menaquinone 8 [cytosol]
   Genes: peg.1140 and peg.1141 and peg.1142 and peg.1143

206. Nitrate reductase (Ubiquinol-8), EC 1.7.99.4
   2 H+ [cytosol] + Nitrate [cytosol] + Ubiquinol-8 [cytosol] ⇌ H2O [cytosol] + 2 H+ [extracellular] + Nitrite [cytosol] + Ubiquinone-8 [cytosol]
   Genes: peg.1140 and peg.1141 and peg.1142 and peg.1143

207. nitrite transport in via proton symport
   H+ [extracellular] + Nitrite [extracellular] ⇌ H+ [cytosol] + Nitrite [cytosol]
   Genes: peg.1144

208. Malate dehydrogenase (menaquinone 8 as acceptor), EC 1.1.99.16
   L-Malate + Menaquinone 8 → Oxaloacetate + Menaquinol 8  (cytosol)
   Genes: peg.1487

209. Malate dehydrogenase (ubiquinone 8 as acceptor), EC 1.1.99.16
   L-Malate + Ubiquinone-8 ⇌ Oxaloacetate + Ubiquinol-8  (cytosol)
   Genes: peg.1487

210. dihydroorotic acid (menaquinone-8), EC 1.3.3.1
   S-Dihydroorotate + Menaquinone 8 → Orotate + Menaquinol 8  (cytosol)
   Genes: peg.1918

211. Orotidine-5'-phosphate:pyrophosphate phosphoribosyltransferase, EC 2.4.2.10
   PRPP + Orotate → PPi + Orotidylic acid  (cytosol)
   Genes: peg.1857

212. Orotidine-5'-phosphate carboxy-lyase, EC 4.1.1.23
   H+ + Orotidylic acid → CO2 + UMP  (cytosol)
   Genes: peg.2091

213. 1-tetradecanoyl-sn-glycerol 3-phosphate O-acyltransferase (n-C12:0), EC 2.3.1.51
   Dodecanoyl-ACP + 1-dodecanoyl-sn-glycerol 3-phosphate → ACP + 1,2-didodecanoyl-sn-glycerol 3-phosphate  (cytosol)
   Genes: (peg.2036) or (peg.2792)

214. 2-methylbutanoyl-CoA:[acyl-carrier-protein] transferase, EC 2.3.1.0
   2-Methylbutyryl-CoA + ACP ⇌ CoA + 2-methylbutyryl-ACP  (cytosol)
   Genes: INITIAL GAP FILLING

215. 4-methyl-3-oxo-hexanoyl-ACP:malonyl-[acyl-carrier-protein] C-acyltransferase (decarboxylating), EC 2.3.1.0
   H+ + Malonyl-acyl-carrierprotein- + 2-methylbutyryl-ACP → CO2 + ACP + 4-methyl-3-oxo-hexanoyl-ACP  (cytosol)
   Genes: INITIAL GAP FILLING

216. 3-methylbutanoyl-CoA:[acyl-carrier-protein] transferase, EC 2.3.1.0
   Isovaleryl-CoA + ACP ⇌ CoA + isovaleryl-ACP  (cytosol)
   Genes: INITIAL GAP FILLING

217. 3-methylbutanoyl-ACP:malonyl-[acyl-carrier-protein] C-acyltransferase (decarboxylating), EC 2.3.1.0
   H+ + Malonyl-acyl-carrierprotein- + isovaleryl-ACP → CO2 + ACP + 5-methyl-3-oxo-hexanoyl-ACP  (cytosol)
   Genes: INITIAL GAP FILLING

218. 14-methyl-hexa-decanoyl-ACP:[acyl-carrier-protein] transferase, EC 2.3.1.0
   CoA + 14-methyl-hexa-decanoyl-ACP ⇌ fa12coa + ACP  (cytosol)
   Genes: INITIAL GAP FILLING

219. 15-methyl-hexa-decanoyl-ACP:[acyl-carrier-protein] transferase, EC 2.3.1.0
   CoA + 15-methyl-hexa-decanoyl-ACP ⇌ fa11coa + ACP  (cytosol)
   Genes: INITIAL GAP FILLING

220. malonyl-ACP:[acyl-carrier-protein] transferase, EC 2.3.1.0
   Malonyl-CoA + ACP ⇌ CoA + Malonyl-acyl-carrierprotein-  (cytosol)
   Genes: GAP FILLING

221. 4-methyl-hexanoyl-ACP:malonyl-[acyl-carrier-protein] C-acyltransferase (decarboxylating), EC 2.3.1.0
   H+ + Malonyl-acyl-carrierprotein- + 4-methyl-hexanoyl-ACP → CO2 + ACP + 6-methyl-3-oxo-octanoyl-ACP  (cytosol)
   Genes: INITIAL GAP FILLING

222. 6-methyl-3-oxo-octanoyl-ACP:NADP+ oxidoreductase, EC 1.1.1.0
   NADPH + H+ + 6-methyl-3-oxo-octanoyl-ACP ⇌ NADP + 6-methyl-3-hydroxy-octanoyl-ACP  (cytosol)
   Genes: (peg.56) or (peg.586)

223. 6-methyl-3-hydroxy-octanoyl-ACP hydro-lyase, EC 4.2.1.0
   6-methyl-3-hydroxy-octanoyl-ACP ⇌ H2O + 6-methyl-trans-oct-2-enoyl-ACP  (cytosol)
   Genes: INITIAL GAP FILLING

224. 6-methyl-trans-oct-2-enoyl-ACP:NAD+ oxidoreductase (A-specific), EC 1.3.1.0
   NADH + H+ + 6-methyl-trans-oct-2-enoyl-ACP → NAD + 6-methyl-octanoyl-ACP  (cytosol)
   Genes: GAP FILLING

225. 6-methyl-octanoyl-ACP:malonyl-[acyl-carrier-protein] C-acyltransferase (decarboxylating), EC 2.3.1.0
   H+ + Malonyl-acyl-carrierprotein- + 6-methyl-octanoyl-ACP → CO2 + ACP + 8-methyl-3-oxo-decanoyl-ACP  (cytosol)
   Genes: INITIAL GAP FILLING

226. 8-methyl-3-oxo-decanoyl-ACP:NADP+ oxidoreductase, EC 1.1.1.0
   NADPH + H+ + 8-methyl-3-oxo-decanoyl-ACP ⇌ NADP + 8-methyl-3-hydroxy-decanoyl-ACP  (cytosol)
   Genes: (peg.56) or (peg.586)

227. 8-methyl-3-hydroxy-decanoyl-ACP hydro-lyase, EC 4.2.1.0
   8-methyl-3-hydroxy-decanoyl-ACP ⇌ H2O + 8-methyl-trans-dec-2-enoyl-ACP  (cytosol)
   Genes: INITIAL GAP FILLING

228. 8-methyl-trans-dec-2-enoyl-ACP:NAD+ oxidoreductase (A-specific), EC 1.3.1.0
   NADH + H+ + 8-methyl-trans-dec-2-enoyl-ACP → NAD + 8-methyl-decanoyl-ACP  (cytosol)
   Genes: GAP FILLING

229. 8-methyl-decanoyl-ACP:malonyl-[acyl-carrier-protein] C-acyltransferase (decarboxylating), EC 2.3.1.0
   H+ + Malonyl-acyl-carrierprotein- + 8-methyl-decanoyl-ACP → CO2 + ACP + 10-methyl-3-oxo-dodecanoyl-ACP  (cytosol)
   Genes: INITIAL GAP FILLING

230. 10-methyl-3-oxo-dodecanoyl-ACP:NADP+ oxidoreductase, EC 1.1.1.0
   NADPH + H+ + 10-methyl-3-oxo-dodecanoyl-ACP ⇌ NADP + 10-methyl-3-hydroxy-dodecanoyl-ACP  (cytosol)
   Genes: (peg.56) or (peg.586)

231. 10-methyl-3-hydroxy-dodecanoyl-ACP hydro-lyase, EC 4.2.1.0
   10-methyl-3-hydroxy-dodecanoyl-ACP ⇌ H2O + 10-methyl-trans-dodec-2-enoyl-ACP  (cytosol)
   Genes: INITIAL GAP FILLING

232. 10-methyl-trans-dodec-2-enoyl-ACP:NADP+ oxidoreductase (A-specific), EC 1.3.1.0
   NADPH + H+ + 10-methyl-trans-dodec-2-enoyl-ACP → NADP + 10-methyl-dodecanoyl-ACP  (cytosol)
   Genes: GAP FILLING

233. 10-methyl-dodecanoyl-ACP:malonyl-[acyl-carrier-protein] C-acyltransferase (decarboxylating), EC 2.3.1.0
   H+ + Malonyl-acyl-carrierprotein- + 10-methyl-dodecanoyl-ACP → CO2 + ACP + 12-methyl-3-oxo-tetra-decanoyl-ACP  (cytosol)
   Genes: INITIAL GAP FILLING

234. 12-methyl-3-oxo-tetra-decanoyl-ACP:NADP+ oxidoreductase, EC 1.1.1.0
   NADPH + H+ + 12-methyl-3-oxo-tetra-decanoyl-ACP ⇌ NADP + 12-methyl-3-hydroxy-tetra-decanoyl-ACP  (cytosol)
   Genes: (peg.56) or (peg.586)

235. 12-methyl-3-hydroxy-tetra-decanoyl-ACP hydro-lyase, EC 4.2.1.0
   12-methyl-3-hydroxy-tetra-decanoyl-ACP ⇌ H2O + 12-methyl-trans-tetra-dec-2-enoyl-ACP  (cytosol)
   Genes: INITIAL GAP FILLING

236. 12-methyl-trans-tetra-dec-2-enoyl-ACP:NADP+ oxidoreductase (A-specific), EC 1.3.1.0
   NADPH + H+ + 12-methyl-trans-tetra-dec-2-enoyl-ACP → NADP + 12-methyl-tetra-decanoyl-ACP  (cytosol)
   Genes: GAP FILLING

237. 12-methyl-tetra-decanoyl-ACP:malonyl-[acyl-carrier-protein] C-acyltransferase (decarboxylating), EC 2.3.1.0
   H+ + Malonyl-acyl-carrierprotein- + 12-methyl-tetra-decanoyl-ACP → CO2 + ACP + 14-methyl-3-oxo-hexa-decanoyl-ACP  (cytosol)
   Genes: INITIAL GAP FILLING

238. 14-methyl-3-oxo-hexa-decanoyl-ACP:NADP+ oxidoreductase, EC 1.1.1.0
   NADPH + H+ + 14-methyl-3-oxo-hexa-decanoyl-ACP ⇌ NADP + 14-methyl-3-hydroxy-hexa-decanoyl-ACP  (cytosol)
   Genes: (peg.56) or (peg.586)

239. 14-methyl-3-hydroxy-hexa-decanoyl-ACP hydro-lyase, EC 4.2.1.0
   14-methyl-3-hydroxy-hexa-decanoyl-ACP ⇌ H2O + 14-methyl-trans-hexa-dec-2-enoyl-ACP  (cytosol)
   Genes: INITIAL GAP FILLING

240. 14-methyl-trans-hexa-dec-2-enoyl-ACP:NADP+ oxidoreductase (A-specific), EC 1.3.1.0
   NADPH + H+ + 14-methyl-trans-hexa-dec-2-enoyl-ACP → NADP + 14-methyl-hexa-decanoyl-ACP  (cytosol)
   Genes: GAP FILLING

241. 5-methyl-hexanoyl-ACP:malonyl-[acyl-carrier-protein] C-acyltransferase (decarboxylating), EC 2.3.1.0
   H+ + Malonyl-acyl-carrierprotein- + 5-methyl-hexanoyl-ACP → CO2 + ACP + 7-methyl-3-oxo-octanoyl-ACP  (cytosol)
   Genes: INITIAL GAP FILLING

242. 7-methyl-3-oxo-octanoyl-ACP:NADP+ oxidoreductase, EC 1.1.1.0
   NADPH + H+ + 7-methyl-3-oxo-octanoyl-ACP ⇌ NADP + 7-methyl-3-hydroxy-octanoyl-ACP  (cytosol)
   Genes: (peg.56) or (peg.586)

243. 7-methyl-3-hydroxy-octanoyl-ACP hydro-lyase, EC 4.2.1.0
   7-methyl-3-hydroxy-octanoyl-ACP ⇌ H2O + 7-methyl-trans-oct-2-enoyl-ACP  (cytosol)
   Genes: INITIAL GAP FILLING

244. 7-methyl-trans-oct-2-enoyl-ACP:NADP+ oxidoreductase (A-specific), EC 1.3.1.0
   NADPH + H+ + 7-methyl-trans-oct-2-enoyl-ACP → NADP + 7-methyl-octanoyl-ACP  (cytosol)
   Genes: GAP FILLING

245. 7-methyl-octanoyl-ACP:malonyl-[acyl-carrier-protein] C-acyltransferase (decarboxylating), EC 2.3.1.0
   H+ + Malonyl-acyl-carrierprotein- + 7-methyl-octanoyl-ACP → CO2 + ACP + 9-methyl-3-oxo-decanoyl-ACP  (cytosol)
   Genes: INITIAL GAP FILLING

246. 9-methyl-3-oxo-decanoyl-ACP:NADP+ oxidoreductase, EC 1.1.1.0
   NADPH + H+ + 9-methyl-3-oxo-decanoyl-ACP ⇌ NADP + 9-methyl-3-hydroxy-decanoyl-ACP  (cytosol)
   Genes: (peg.56) or (peg.586)

247. 9-methyl-3-hydroxy-decanoyl-ACP hydro-lyase, EC 4.2.1.0
   9-methyl-3-hydroxy-decanoyl-ACP ⇌ H2O + 9-methyl-trans-dec-2-enoyl-ACP  (cytosol)
   Genes: INITIAL GAP FILLING

248. 9-methyl-trans-dec-2-enoyl-ACP:NADP+ oxidoreductase (A-specific), EC 1.3.1.0
   NADPH + H+ + 9-methyl-trans-dec-2-enoyl-ACP → NADP + 9-methyl-decanoyl-ACP  (cytosol)
   Genes: GAP FILLING

249. 9-methyl-decanoyl-ACP:malonyl-[acyl-carrier-protein] C-acyltransferase (decarboxylating), EC 2.3.1.0
   H+ + Malonyl-acyl-carrierprotein- + 9-methyl-decanoyl-ACP → CO2 + ACP + 11-methyl-3-oxo-dodecanoyl-ACP  (cytosol)
   Genes: INITIAL GAP FILLING

250. 11-methyl-3-oxo-dodecanoyl-ACP:NADP+ oxidoreductase, EC 1.1.1.0
   NADPH + H+ + 11-methyl-3-oxo-dodecanoyl-ACP ⇌ NADP + 11-methyl-3-hydroxy-dodecanoyl-ACP  (cytosol)
   Genes: (peg.56) or (peg.586)

251. 11-methyl-3-hydroxy-dodecanoyl-ACP hydro-lyase, EC 4.2.1.0
   11-methyl-3-hydroxy-dodecanoyl-ACP ⇌ H2O + 11-methyl-trans-dodec-2-enoyl-ACP  (cytosol)
   Genes: INITIAL GAP FILLING

252. 11-methyl-trans-dodec-2-enoyl-ACP:NADP+ oxidoreductase (A-specific), EC 1.3.1.0
   NADPH + H+ + 11-methyl-trans-dodec-2-enoyl-ACP → NADP + 11-methyl-dodecanoyl-ACP  (cytosol)
   Genes: GAP FILLING

253. 11-methyl-dodecanoyl-ACP:malonyl-[acyl-carrier-protein] C-acyltransferase (decarboxylating), EC 2.3.1.0
   H+ + Malonyl-acyl-carrierprotein- + 11-methyl-dodecanoyl-ACP → CO2 + ACP + 13-methyl-3-oxo-tetra-decanoyl-ACP  (cytosol)
   Genes: INITIAL GAP FILLING

254. 13-methyl-3-oxo-tetra-decanoyl-ACP:NADP+ oxidoreductase, EC 1.1.1.0
   NADPH + H+ + 13-methyl-3-oxo-tetra-decanoyl-ACP ⇌ NADP + 13-methyl-3-hydroxy-tetra-decanoyl-ACP  (cytosol)
   Genes: (peg.56) or (peg.586)

255. 13-methyl-3-hydroxy-tetra-decanoyl-ACP hydro-lyase, EC 4.2.1.0
   13-methyl-3-hydroxy-tetra-decanoyl-ACP ⇌ H2O + 13-methyl-trans-tetra-dec-2-enoyl-ACP  (cytosol)
   Genes: INITIAL GAP FILLING

256. 13-methyl-trans-tetra-dec-2-enoyl-ACP:NADP+ oxidoreductase (A-specific), EC 1.3.1.0
   NADPH + H+ + 13-methyl-trans-tetra-dec-2-enoyl-ACP → NADP + 13-methyl-tetra-decanoyl-ACP  (cytosol)
   Genes: GAP FILLING

257. 13-methyl-tetra-decanoyl-ACP:malonyl-[acyl-carrier-protein] C-acyltransferase (decarboxylating), EC 2.3.1.0
   H+ + Malonyl-acyl-carrierprotein- + 13-methyl-tetra-decanoyl-ACP → CO2 + ACP + 15-methyl-3-oxo-hexa-decanoyl-ACP  (cytosol)
   Genes: INITIAL GAP FILLING

258. 15-methyl-3-oxo-hexa-decanoyl-ACP:NADP+ oxidoreductase, EC 1.1.1.0
   NADPH + H+ + 15-methyl-3-oxo-hexa-decanoyl-ACP ⇌ NADP + 15-methyl-3-hydroxy-hexa-decanoyl-ACP  (cytosol)
   Genes: (peg.56) or (peg.586)

259. 15-methyl-3-hydroxy-hexa-decanoyl-ACP hydro-lyase, EC 4.2.1.0
   15-methyl-3-hydroxy-hexa-decanoyl-ACP ⇌ H2O + 15-methyl-trans-hexa-dec-2-enoyl-ACP  (cytosol)
   Genes: INITIAL GAP FILLING

260. 15-methyl-trans-hexa-dec-2-enoyl-ACP:NAD+ oxidoreductase (A-specific), EC 1.3.1.0
   NADH + H+ + 15-methyl-trans-hexa-dec-2-enoyl-ACP → NAD + 15-methyl-hexa-decanoyl-ACP  (cytosol)
   Genes: GAP FILLING

261. 5-methyl-3-oxo-hexanoyl-ACP:NADP+ oxidoreductase, EC 1.1.1.0
   NADPH + H+ + 5-methyl-3-oxo-hexanoyl-ACP ⇌ NADP + 5-methyl-3-hydroxy-hexanoyl-ACP  (cytosol)
   Genes: (peg.56) or (peg.586)

262. 5-methyl-3-hydroxy-hexanoyl-ACP hydro-lyase, EC 4.2.1.0
   5-methyl-3-hydroxy-hexanoyl-ACP ⇌ H2O + 5-methyl-trans-hex-2-enoyl-ACP  (cytosol)
   Genes: INITIAL GAP FILLING

263. 5-methyl-trans-hex-2-enoyl-ACP:NADP+ oxidoreductase (A-specific), EC 1.3.1.0
   NADPH + H+ + 5-methyl-trans-hex-2-enoyl-ACP → NADP + 5-methyl-hexanoyl-ACP  (cytosol)
   Genes: GAP FILLING

264. 4-methyl-3-oxo-hexanoyl-ACP:NADP+ oxidoreductase, EC 1.1.1.0
   NADPH + H+ + 4-methyl-3-oxo-hexanoyl-ACP ⇌ NADP + 4-methyl-3-hydroxy-hexanoyl-ACP  (cytosol)
   Genes: (peg.56) or (peg.586)

265. 4-methyl-3-hydroxy-hexanoyl-ACP hydro-lyase, EC 4.2.1.0
   4-methyl-3-hydroxy-hexanoyl-ACP ⇌ H2O + 4-methyl-trans-hex-2-enoyl-ACP  (cytosol)
   Genes: INITIAL GAP FILLING

266. 4-methyl-trans-hex-2-enoyl-ACP:NAD+ oxidoreductase (A-specific), EC 1.3.1.0
   NADH + H+ + 4-methyl-trans-hex-2-enoyl-ACP → NAD + 4-methyl-hexanoyl-ACP  (cytosol)
   Genes: GAP FILLING

267. CDP-diacylglycerol synthetase (n-C12:0), EC 2.7.7.41
   CTP + 1,2-didodecanoyl-sn-glycerol 3-phosphate ⇌ PPi + CDP-1,2-didodecanoylglycerol  (cytosol)
   Genes: peg.1685

268. Lysophospholipase L1 (2-acylglycerophosphoethanolamine, n-C18:0) (periplasm), EC 3.1.1.5
   H2O + H+ + L-2-Lysophosphatidylethanolamine → Glycerophosphoethanolamine + ocdca  (cytosol)
   Genes: (peg.1409) or (peg.1488)

269. D-Glucose-ABC transport, EC 7.5.2.-
   H2O [cytosol] + ATP [cytosol] + D-Glucose [extracellular] → ADP [cytosol] + Phosphate [cytosol] + D-Glucose [cytosol] + H+ [cytosol]
   Genes: peg.2575

270. 1,4-beta-D-Glucan glucohydrolase, EC 3.2.1.74
   H2O + CELB ⇌ 2 D-Glucose  (cytosol)
   Genes: peg.360

271. beta-glucosidase (methyl-alpha-D-glucoside), EC 3.2.1.21
   H2O + alpha-Methyl-D-glucoside ⇌ D-Glucose + Methanol  (cytosol)
   Genes: peg.360

272. beta-glucosidase, EC 3.2.1.21
   H2O + beta-Methylglucoside ⇌ D-Glucose + Methanol  (cytosol)
   Genes: peg.360

273. 6-Phospho-beta-D-glucosyl-(1,4)-D-gluxose glucohydrolase, EC 3.2.1.86
   H2O + cellobiose 6-phoshate ⇌ D-Glucose + D-glucose-6-phosphate  (cytosol)
   Genes: peg.2745

274. alpha-D-Glucose 6-phosphate ketol-isomerase, EC 5.1.3.15
   D-glucose-6-phosphate ⇌ beta-D-Glucose 6-phosphate  (cytosol)
   Genes: peg.901

275. Salicin 6-phosphate glucohydrolase, EC 3.2.1.86
   H2O + Salicin-6P ⇌ D-glucose-6-phosphate + Saligenin  (cytosol)
   Genes: peg.2745

276. Arbutin 6-phosphate glucohydrolase, EC 3.2.1.86
   H2O + Arbutin-6P ⇌ D-glucose-6-phosphate + Quinol  (cytosol)
   Genes: peg.2745

277. alpha-D-Glucose 1-phosphate 1,6-phosphomutase, EC 5.4.2.2
   Glucose-1-phosphate ⇌ D-glucose-6-phosphate  (cytosol)
   Genes: GAP FILLING

278. FACOAL170(ISO), EC 6.2.1.3
   ATP + CoA + H+ + fa11 → PPi + AMP + fa11coa  (cytosol)
   Genes: (peg.2231) or (peg.2774) or (peg.436) or (peg.54)

279. Ammonia transport via diffusion
   NH3 [extracellular] ⇌ NH3 [cytosol]
   Genes: (peg.1722) or (peg.2019)

280. Heme O synthase, EC 2.5.1.-
   H2O + Heme + Farnesyldiphosphate ⇌ PPi + hemeO  (cytosol)
   Genes: peg.2009

281. L-Arabinose-ABC transport
   H2O [cytosol] + ATP [cytosol] + L-Arabinose [extracellular] → ADP [cytosol] + Phosphate [cytosol] + H+ [cytosol] + L-Arabinose [cytosol]
   Genes: peg.2575

282. L-Arabitol:NADP+ 1-oxidoreductase, EC 1.1.1.21
   NADP + L-Lyxitol ⇌ NADPH + H+ + L-Arabinose  (cytosol)
   Genes: peg.2386

283. cysteate transport via ABC system
   H2O [cytosol] + ATP [cytosol] + L-Cysteate [extracellular] → ADP [cytosol] + Phosphate [cytosol] + H+ [cytosol] + L-Cysteate [cytosol]
   Genes: peg.1174 and peg.1175 and peg.1176

284. 1-octadecanoyl-sn-glycerol 3-phosphate O-acyltransferase (n-C18:0), EC 2.3.1.51
   Octadecanoyl-ACP + 1-octadecanoyl-sn-glycerol 3-phosphate → ACP + 1,2-dioctadecanoyl-sn-glycerol 3-phosphate  (cytosol)
   Genes: (peg.2036) or (peg.2792)

285. Mercury (Hg+2) ABC transporter
   H2O [cytosol] + ATP [cytosol] + Hg2+ [cytosol] → ADP [cytosol] + Phosphate [cytosol] + H+ [cytosol] + Hg2+ [extracellular]
   Genes: (peg.2859) or (peg.423)

286. butanesulfonate transport via ABC system
   H2O [cytosol] + ATP [cytosol] + butanesulfonate [extracellular] → ADP [cytosol] + Phosphate [cytosol] + H+ [cytosol] + butanesulfonate [cytosol]
   Genes: peg.1174 and peg.1175 and peg.1176

287. FMNH2-dependent monooxygenase (butanesulfonate), EC 1.14.14.5
   O2 + flavin_mononucleotide reduced_C17H22N4O9P + butanesulfonate → H2O + FMN + Sulfite + Butanal  (cytosol)
   Genes: (peg.1173) or (peg.976)

288. FMNH2:NADP+ oxidoreductase, EC 1.5.1.29
   NADPH + FMN + H+ → NADP + flavin_mononucleotide reduced_C17H22N4O9P  (cytosol)
   Genes: peg.2170

289. FMN-dependent monooxygenase (taurine), EC 1.14.14.5
   O2 + Taurine + flavin_mononucleotide reduced_C17H22N4O9P → H2O + FMN + Sulfite + Aminoacetaldehyde  (cytosol)
   Genes: (peg.1173) or (peg.976)

290. FMNH2:NAD+ oxidoreductase, EC 1.5.1.29
   NADH + FMN + H+ → NAD + flavin_mononucleotide reduced_C17H22N4O9P  (cytosol)
   Genes: peg.2170

291. FMNH2-dependent monooxygenase (sulfoacetate)
   O2 + flavin_mononucleotide reduced_C17H22N4O9P + Sulfoacetate → H2O + Glyoxalate + FMN + Sulfite  (cytosol)
   Genes: (peg.1173) or (peg.976)

292. FMN-dependent monooxygenase (hexanesulfonate)
   O2 + flavin_mononucleotide reduced_C17H22N4O9P + hexanesulfonate → H2O + FMN + Sulfite + hexanal  (cytosol)
   Genes: (peg.1173) or (peg.976)

293. FMNH2-dependent monooxygenase, EC 1.14.14.5
   O2 + flavin_mononucleotide reduced_C17H22N4O9P + Isethionate → H2O + FMN + Sulfite + Glycolaldehyde  (cytosol)
   Genes: (peg.1173) or (peg.976)

294. glycolaldehyde:NAD+ oxidoreductase, EC 1.2.1.21
   H2O + NAD + Glycolaldehyde ⇌ NADH + 2 H+ + Glycolate  (cytosol)
   Genes: GAP FILLING

295. FMNH2-dependent monooxygenase (ethanesulfonate)
   O2 + flavin_mononucleotide reduced_C17H22N4O9P + ethanesulfonate → H2O + FMN + Acetaldehyde + Sulfite  (cytosol)
   Genes: (peg.1173) or (peg.976)

296. FMNH2-dependent monooxygenase (methanesulfonate), EC 1.14.14.34
   O2 + flavin_mononucleotide reduced_C17H22N4O9P + methanesulfonate → H2O + FMN + Formaldehyde + Sulfite  (cytosol)
   Genes: (peg.1173) or (peg.976)

297. sulfate transport in via proton symport, EC 2.A.53.-.-
   Sulfate [extracellular] + H+ [extracellular] ⇌ Sulfate [cytosol] + H+ [cytosol]
   Genes: (peg.1661) or (peg.919)

298. Sulfate adenyltransferase, EC 2.7.7.4
   H2O + ATP + GTP + Sulfate ⇌ Phosphate + PPi + GDP + APS  (cytosol)
   Genes: peg.1896 and peg.1897

299. Deoxyribose transport via ABC system, EC 3.6.3.17
   H2O [cytosol] + ATP [cytosol] + Thyminose [extracellular] → ADP [cytosol] + Phosphate [cytosol] + H+ [cytosol] + Thyminose [cytosol]
   Genes: peg.1206 and peg.1207 and peg.960

300. nitric oxide, NAD(P)H2:oxygen oxidoreductase, EC 1.14.12.17
   NADH + 2 O2 + 2 NO ⇌ NAD + H+ + 2 Nitrate  (cytosol)
   Genes: peg.2740

301. nitric oxide, NADPH2:oxygen oxidoreductase, EC 1.14.12.17
   NADPH + 2 O2 + 2 NO ⇌ NADP + H+ + 2 Nitrate  (cytosol)
   Genes: peg.2740

302. nitrate transport in via proton symport
   H+ [extracellular] + Nitrate [extracellular] ⇌ H+ [cytosol] + Nitrate [cytosol]
   Genes: peg.1144

303. rxn00574
   2 H+ + Nitrate → H2O + Nitrite  (cytosol)
   Genes: none (spontaneous)

304. ATP:GTP 3'-pyrophosphotransferase, EC 2.7.6.5
   ATP + GTP ⇌ AMP + Guanosine 5'-triphosphate,3'-diphosphate  (cytosol)
   Genes: peg.2178

305. 2,3-Dihydroxy-3-methylbutanoate:NADP+ oxidoreductase (isomerizing), EC 1.1.1.86
   NADPH + H+ + ALCTT ⇌ NADP + 2,3-Dihydroxy-isovalerate  (cytosol)
   Genes: peg.1224

306. hexanesulfonate transport via ABC system
   H2O [cytosol] + ATP [cytosol] + hexanesulfonate [extracellular] → ADP [cytosol] + Phosphate [cytosol] + H+ [cytosol] + hexanesulfonate [cytosol]
   Genes: peg.1174 and peg.1175 and peg.1176

307. L-methionine R-oxide transport via ABC system
   H2O [cytosol] + ATP [cytosol] + L-methionine R-oxide [extracellular] → ADP [cytosol] + Phosphate [cytosol] + H+ [cytosol] + L-methionine R-oxide [cytosol]
   Genes: peg.738 and peg.739 and peg.740